One subsystem of blankName (saracardoso/Metabolic_Models), a genome-scale metabolic model of Homo sapiens: 29 reactions and 61 genes.

1. MAR02439, EC 1.13.11.45
   linoleate + O2 -> 11-HpODE  (cytosol)
   Evidence: PMID 11686005
   KEGG R05718; MetaNetX MNXR103889

2. MAR02440, EC 1.13.11.12, 1.13.11.33
   linoleate + O2 -> 13(S)-HPODE  (cytosol)
   Genes: ALOX15 or ALOX15B
   KEGG R03626; MetaNetX MNXR101097

3. MAR02441, EC 1.11.1.9
   13(S)-HPODE + H+ + NADPH -> 13(S)-HODE + H2O + NADP+  (cytosol)
   Genes: GPX7 or PRDX6 or GPX8 or GPX4 or GPX2 or GPX6 or GPX3 or GPX5 or GPX1

4. MAR02442
   13(S)-HPODE + H2O <-> 4-hydroperoxy-2-nonenal + nonanoic acid  (cytosol)
   Evidence: PMID 11408659, 11686005
   MetaNetX MNXR103890

5. MAR02453
   4-hydroperoxy-2-nonenal <-> 4-oxo-2-nonenal + H2O  (cytosol)
   Evidence: PMID 11408659, 11686005
   MetaNetX MNXR103656

6. MAR02451
   1-hydroperoxy-8-carboxyoctyl-3,4-epoxynon-(2E)-enyl-ether <-> 4-oxo-2-nonenal + azelaic acid + 3 H+  (cytosol)
   Evidence: PMID 11686005, 11408659
   MetaNetX MNXR103893

7. MAR02452
   1-hydroperoxy-8-carboxyoctyl-3,4-epoxynon-(2E)-enyl-ether <-> 3,4-epoxynonanal + azelaic acid + H+  (cytosol)
   Evidence: PMID 11686005, 11408659
   MetaNetX MNXR103892

8. MAR02454
   3,4-epoxynonanal <-> 4-hydroxy-2-nonenal  (cytosol)
   Evidence: PMID 11686005, 11408659
   MetaNetX MNXR103891

9. MAR02443
   13(S)-HPODE + ferricytochrome C + H+ <-> 13-oxy-radical-octadecadienoate + ferrocytochrome C + H2O  (cytosol)

10. MAR02445
   12,13-epoxylinoleic acid-radical <-> 13-oxy-radical-octadecadienoate  (cytosol)
   Evidence: PMID 11742529

11. MAR02447
   12,13-epoxy-9-alkoxy-(10E)-octadecenoate + ferricytochrome C + H2O <-> 12,13-epoxy-9-hydroperoxy-(10E)-octadecenoate + ferrocytochrome C + H+  (cytosol)

12. MAR02446
   12,13-epoxy-9-hydroperoxy-(10E)-octadecenoate + monodehydroascorbate <-> 12,13-epoxylinoleic acid-radical + ascorbate + O2  (cytosol)
   Evidence: PMID 11742529

13. MAR02455, EC 1.14.14.1
   H+ + linoleate + NADPH + O2 -> 9(10)-EpOME + H2O + NADP+  (cytosol)
   Genes: CYP3A43 or CYP2D6 or CYP3A5 or CYP2C18 or CYP2E1 or CYP2J2 or CYP19A1 or CYP1B1 or CYP2C9 or CYP2C8 or CYP1A1 or CYP1A2 or CYP4B1 or CYP2U1 or CYP3A4 or CYP3A7 or CYP2C19 or CYP2S1 or CYP4F11 or CYP4Z1 or CYP4F12 or CYP4X1 or CYP4F8 or CYP2B6 or CYP2F1 or CYP2A13 or CYP2A7 or CYP2A6
   KEGG R07055; MetaNetX MNXR110765

14. MAR02459, EC 3.3.2.9, 3.3.2.10
   9(10)-EpOME + H2O <-> 9,10-hydroxyoctadec-12(Z)-enoate  (cytosol)
   Genes: EPHX2 or EPHX1
   Evidence: PMID 10933884
   KEGG R07122; MetaNetX MNXR103854

15. MAR02463, EC 2.4.1.17
   10-hydroxy-octadec-(12Z)-enoate-9-beta-D-glucuronide + H+ + UDP <-> 9,10-hydroxyoctadec-12(Z)-enoate + UDP-glucuronate  (cytosol)
   Genes: UGT2B10 or UGT2A3 or UGT2B28 or UGT3A1 or UGT2B4 or UGT1A6 or UGT3A2 or UGT2B7 or UGT2A1 or UGT2B15 or UGT2B17 or UGT2B11 or UGT1A5 or UGT1A9 or UGT1A1 or UGT1A8 or UGT1A10 or UGT1A3 or UGT1A7 or UGT1A4
   Evidence: PMID 10933884

16. MAR02467, EC 2.4.1.17
   12,13-hydroxyoctadec-9(z)-enoate + UDP-glucuronate <-> 12-hydroxy-13-O-D-glucuronoside-octadec-(9Z)-enoate + H+ + UDP  (cytosol)
   Genes: UGT2B10 or UGT2A3 or UGT2B28 or UGT3A1 or UGT2B4 or UGT1A6 or UGT3A2 or UGT2B7 or UGT2A1 or UGT2B15 or UGT2B17 or UGT2B11 or UGT1A5 or UGT1A9 or UGT1A1 or UGT1A8 or UGT1A10 or UGT1A3 or UGT1A7 or UGT1A4
   Evidence: PMID 10933884

17. MAR02469, EC 2.4.1.17
   12,13-hydroxyoctadec-9(z)-enoate + UDP-glucuronate <-> 12-O-D-glucuronoside-13-hydroxyoctadec-(9Z)-enoate + H+ + UDP  (cytosol)
   Genes: UGT2B10 or UGT2A3 or UGT2B28 or UGT3A1 or UGT2B4 or UGT1A6 or UGT3A2 or UGT2B7 or UGT2A1 or UGT2B15 or UGT2B17 or UGT2B11 or UGT1A5 or UGT1A9 or UGT1A1 or UGT1A8 or UGT1A10 or UGT1A3 or UGT1A7 or UGT1A4
   Evidence: PMID 10933884

18. MAR02456, EC 1.14.14.1
   H+ + linoleate + NADPH + O2 -> 9(10)-EpOME + H2O + NADP+  (endoplasmic reticulum)
   Genes: CYP3A43 or CYP2D6 or CYP3A5 or CYP2C18 or CYP2E1 or CYP2J2 or CYP19A1 or CYP1B1 or CYP2C9 or CYP2C8 or CYP1A1 or CYP1A2 or CYP4B1 or CYP2U1 or CYP3A4 or CYP3A7 or CYP2C19 or CYP2S1 or CYP4F11 or CYP4Z1 or CYP4F12 or CYP4X1 or CYP4F8 or CYP2B6 or CYP2F1 or CYP2A13 or CYP2A7 or CYP2A6
   KEGG R07055; MetaNetX MNXR110765

19. MAR02460, EC 3.3.2.9, 3.3.2.10
   9(10)-EpOME + H2O <-> 9,10-hydroxyoctadec-12(Z)-enoate  (endoplasmic reticulum)
   Genes: EPHX2 or EPHX1
   Evidence: PMID 10933884
   KEGG R07122; MetaNetX MNXR103854

20. MAR02464, EC 2.4.1.17
   9,10-hydroxyoctadec-12(Z)-enoate + UDP-glucuronate -> 10-hydroxy-octadec-(12Z)-enoate-9-beta-D-glucuronide + H+ + UDP  (endoplasmic reticulum)
   Genes: UGT2B10 or UGT2A3 or UGT2B28 or UGT3A1 or UGT2B4 or UGT1A6 or UGT3A2 or UGT2B7 or UGT2A1 or UGT2B15 or UGT2B17 or UGT2B11 or UGT1A5 or UGT1A9 or UGT1A1 or UGT1A8 or UGT1A10 or UGT1A3 or UGT1A7 or UGT1A4
   Evidence: PMID 10933884
   MetaNetX MNXR103859

21. MAR02457, EC 1.14.14.1
   H+ + linoleate + NADPH + O2 -> 12(13)-EpOME + H2O + NADP+  (cytosol)
   Genes: CYP3A43 or CYP2D6 or CYP3A5 or CYP2C18 or CYP2E1 or CYP2J2 or CYP19A1 or CYP1B1 or CYP2C9 or CYP2C8 or CYP1A1 or CYP1A2 or CYP4B1 or CYP2U1 or CYP3A4 or CYP3A7 or CYP2C19 or CYP2S1 or CYP4F11 or CYP4Z1 or CYP4F12 or CYP4X1 or CYP4F8 or CYP2B6 or CYP2F1 or CYP2A13 or CYP2A7 or CYP2A6
   KEGG R07056; MetaNetX MNXR110766

22. MAR02465, EC 3.3.2.9, 3.3.2.10
   12(13)-EpOME + H2O <-> 12,13-hydroxyoctadec-9(z)-enoate  (cytosol)
   Genes: EPHX2 or EPHX1
   Evidence: PMID 10933884
   MetaNetX MNXR103853

23. MAR02458, EC 1.14.14.1
   H+ + linoleate + NADPH + O2 -> 12(13)-EpOME + H2O + NADP+  (endoplasmic reticulum)
   Genes: CYP3A43 or CYP2D6 or CYP3A5 or CYP2C18 or CYP2E1 or CYP2J2 or CYP19A1 or CYP1B1 or CYP2C9 or CYP2C8 or CYP1A1 or CYP1A2 or CYP4B1 or CYP2U1 or CYP3A4 or CYP3A7 or CYP2C19 or CYP2S1 or CYP4F11 or CYP4Z1 or CYP4F12 or CYP4X1 or CYP4F8 or CYP2B6 or CYP2F1 or CYP2A13 or CYP2A7 or CYP2A6
   KEGG R07056; MetaNetX MNXR110766

24. MAR02466, EC 3.3.2.9, 3.3.2.10
   12(13)-EpOME + H2O <-> 12,13-hydroxyoctadec-9(z)-enoate  (endoplasmic reticulum)
   Genes: EPHX2 or EPHX1
   Evidence: PMID 10933884
   MetaNetX MNXR103853

25. MAR02468, EC 2.4.1.17
   12,13-hydroxyoctadec-9(z)-enoate + UDP-glucuronate -> 12-hydroxy-13-O-D-glucuronoside-octadec-(9Z)-enoate + H+ + UDP  (endoplasmic reticulum)
   Genes: UGT2B10 or UGT2A3 or UGT2B28 or UGT3A1 or UGT2B4 or UGT1A6 or UGT3A2 or UGT2B7 or UGT2A1 or UGT2B15 or UGT2B17 or UGT2B11 or UGT1A5 or UGT1A9 or UGT1A1 or UGT1A8 or UGT1A10 or UGT1A3 or UGT1A7 or UGT1A4
   Evidence: PMID 10933884
   MetaNetX MNXR103855

26. MAR02470, EC 2.4.1.17
   12,13-hydroxyoctadec-9(z)-enoate + UDP-glucuronate -> 12-O-D-glucuronoside-13-hydroxyoctadec-(9Z)-enoate + H+ + UDP  (endoplasmic reticulum)
   Genes: UGT2B10 or UGT2A3 or UGT2B28 or UGT3A1 or UGT2B4 or UGT1A6 or UGT3A2 or UGT2B7 or UGT2A1 or UGT2B15 or UGT2B17 or UGT2B11 or UGT1A5 or UGT1A9 or UGT1A1 or UGT1A8 or UGT1A10 or UGT1A3 or UGT1A7 or UGT1A4
   Evidence: PMID 10933884
   MetaNetX MNXR103858

27. MAR02449
   12,13-epoxy-9-alkoxy-(10E)-octadecenoate + H2O -> 9,10-12,13-diepoxy-octadecanoate + hydroxide  (cytosol)
   Evidence: PMID 11686005, 11408659

28. MAR02450
   9,10-12,13-diepoxy-octadecanoate + O2 -> 1-hydroperoxy-8-carboxyoctyl-3,4-epoxynon-(2E)-enyl-ether  (cytosol)
   Evidence: PMID 11686005, 11408659

29. RE3410C, EC 4.2.1.17
   9,10-12,13-diepoxy-octadecanoate -> 12,13-epoxy-9-alkoxy-(10E)-octadecenoate + H+  (cytosol)
   Evidence: PMID 11408659, 11686005 Closed in the default model.

Subsystem: Linoleate metabolism